thioredoxin pathway in an organism or community that the file does not name
Subsystem of SRR22360844_bin.10 (ParkinsonLab/Chicken_microbiome), a genome-scale metabolic model of an organism or community that the file does not name. It holds 3 reactions and 1 gene.
The model file names no subsystems; reactions are grouped by the subsystem or pathway that their identifiers have in BiGG, VMH, KEGG or MetaCyc, so a group may be only a fragment of its pathway.

- H+ + NADPH + trdox -> NADP + trdrd in the cytosol. NADPH:oxidized-thioredoxin oxidoreductase (EC 1.8.1.9, 1.6.4.5), encoded by k141_4548_1210_317. KEGG R02016; MetaNetX MNXR104766.
- NADPH + S-Glutathionyl-L-cysteine -> NADP + GSH + L-Cysteine in the cytosol. L-cysteine,glutathione:NADP+ oxidoreductase (disulfide-forming) (EC 1.8.1.9, 1.6.4.5), encoded by k141_4548_1210_317. KEGG R00900; MetaNetX MNXR106738.
- 2 H+ + 2 NADPH + Methylselenic acid -> 2 H2O + 2 NADP + Methaneselenol in the cytosol. methaneselenol:NADP+ oxidoreductase (EC 1.8.1.9, 1.6.4.5), encoded by k141_4548_1210_317.